Metabolic pathways - Corynebacterium ulcerans 809 (part 3 of 5)
KEGG pathway cuc01100
Organism: Corynebacterium ulcerans 809 (Prokaryotes > Bacteria > Actinomycetota > Corynebacterium)
The steps and any description are KEGG's general ones. This genome's genes are matched to them by orthology.

Proline biosynthesis, glutamate => proline (module M00015, complete in this genome)
4) (S)-1-Pyrroline-5-carboxylate <=> L-Proline. L-Proline + NADP+ <=> (S)-1-Pyrroline-5-carboxylate + NADPH + H+ (R01251, EC 1.5.1.2). Catalysed by pyrroline-5-carboxylate reductase: proC (CULC809_00307).

Propanoyl-CoA metabolism, propanoyl-CoA => succinyl-CoA (module M00741, complete in this genome)
1) Propanoyl-CoA <=> (S)-Methylmalonyl-CoA. ATP + Propanoyl-CoA + HCO3- <=> ADP + Orthophosphate + (S)-Methylmalonyl-CoA (R01859, EC 6.4.1.3). Catalysed by acetyl-CoA/propionyl-CoA/long-chain acyl-CoA carboxylase, biotin carboxylase, biotin carboxyl carrier protein: accBC; propionyl-CoA/long-chain acyl-CoA carboxylase carboxyl transferase subunit: dtsR2, dtsR1; acyl-CoA carboxylase epsilon subunit: accE.
2) (S)-Methylmalonyl-CoA <=> (R)-Methylmalonyl-CoA. (R)-Methylmalonyl-CoA <=> (S)-Methylmalonyl-CoA (R02765, EC 5.1.99.1). Catalysed by methylmalonyl-CoA/ethylmalonyl-CoA epimerase: CULC809_00900.
3) (R)-Methylmalonyl-CoA <=> Succinyl-CoA (R00833, EC 5.4.99.2). Catalysed by methylmalonyl-CoA mutase: CULC809_01124, mutA (CULC809_01125).

Betaine biosynthesis, choline => betaine (module M00555, complete in this genome)
1) Choline <=> Betaine aldehyde. Choline + Acceptor <=> Betaine aldehyde + Reduced acceptor (R01025, EC 1.1.99.1). Catalysed by choline dehydrogenase: betA (CULC809_01855).
2) Betaine aldehyde <=> Betaine. Betaine aldehyde + NAD+ + H2O <=> Betaine + NADH + 2 H+ (R02565, EC 1.2.1.8). Catalysed by betaine-aldehyde dehydrogenase: gbsA (CULC809_01853). Alternatively: Betaine aldehyde + NADP+ + H2O <=> Betaine + NADPH + 2 H+ (R02566, EC 1.2.1.8). Catalysed by betaine-aldehyde dehydrogenase: gbsA.

Arginine biosynthesis, ornithine => arginine (module M00844, complete in this genome)
1) Carbamoyl phosphate + L-Ornithine <=> L-Citrulline. Carbamoyl phosphate + L-Ornithine <=> Orthophosphate + L-Citrulline (R01398, EC 2.1.3.3). Catalysed by ornithine carbamoyltransferase: argF (CULC809_01008).
2) L-Citrulline + L-Aspartate <=> N-(L-Arginino)succinate. ATP + L-Citrulline + L-Aspartate <=> AMP + Diphosphate + N-(L-Arginino)succinate (R01954, EC 6.3.4.5). Catalysed by argininosuccinate synthase: argG (CULC809_01010).
3) N-(L-Arginino)succinate <=> L-Arginine + Fumarate. N-(L-Arginino)succinate <=> Fumarate + L-Arginine (R01086, EC 4.3.2.1). Catalysed by argininosuccinate lyase: argH (CULC809_01011).

GDP-Man biosynthesis, Fru-6P => GDP-Man (module M01000, complete in this genome)
1) D-Fructose 6-phosphate <=> D-Mannose 6-phosphate. D-Mannose 6-phosphate <=> D-Fructose 6-phosphate (R00772, EC 5.3.1.8). Catalysed by mannose-6-phosphate isomerase: manA (CULC809_00561).
2) D-Mannose 6-phosphate <=> D-Mannose 1-phosphate (R01818, EC 5.4.2.8). Catalysed by phosphomannomutase: pmmC (CULC809_00215), pmmB (CULC809_00519), pmmA (CULC809_00559).
3) D-Mannose 1-phosphate <=> GDP-mannose. GTP + D-Mannose 1-phosphate <=> Diphosphate + GDP-mannose (R00885, EC 2.7.7.13). Catalysed by mannose-1-phosphate guanylyltransferase: manC (CULC809_00555).

Cysteine biosynthesis, serine => cysteine (module M00021, complete in this genome)
1) L-Serine <=> O-Acetyl-L-serine. L-Serine + Acetyl-CoA <=> O-Acetyl-L-serine + CoA (R00586, EC 2.3.1.30). Catalysed by serine O-acetyltransferase: cysE (CULC809_01773).
2) O-Acetyl-L-serine + Hydrogen sulfide <=> L-Cysteine. O-Acetyl-L-serine + Hydrogen sulfide <=> L-Cysteine + Acetate (R00897, EC 2.5.1.47). Catalysed by cysteine synthase: cysK (CULC809_01772).

Phosphate acetyltransferase-acetate kinase pathway, acetyl-CoA => acetate (module M00579, complete in this genome)
1) Acetyl-CoA <=> Acetyl phosphate. Acetyl-CoA + Orthophosphate <=> CoA + Acetyl phosphate (R00230, EC 2.3.1.8). Catalysed by phosphate acetyltransferase: pta (CULC809_01910).
2) Acetyl phosphate <=> Acetate. ATP + Acetate <=> ADP + Acetyl phosphate (R00315, EC 2.7.2.1). Catalysed by acetate kinase: ack (CULC809_01909).

Glycogen degradation, glycogen => glucose-6P (module M00855, complete in this genome)
1) Starch <=> D-Glucose 1-phosphate. Starch + Orthophosphate <=> Amylose + D-Glucose 1-phosphate (R02111, EC 2.4.1.1). Catalysed by glycogen phosphorylase: glgP (CULC809_01450); 4-alpha-glucanotransferase: malQ (CULC809_01617); pullulanase: CULC809_00746.
2) D-Glucose 1-phosphate <=> D-Glucose 6-phosphate (R08639, EC 5.4.2.2). Catalysed by phosphoglucomutase: pgm.

Tetrahydrofolate biosynthesis, GTP => THF (module M00126, partly present)
1) GTP <=> Formamidopyrimidine nucleoside triphosphate. GTP + H2O <=> Formamidopyrimidine nucleoside triphosphate (R00428, EC 3.5.4.16). Catalysed by GTP cyclohydrolase IA: folE (CULC809_01863).
2) Formamidopyrimidine nucleoside triphosphate <=> 2,5-Diaminopyrimidine nucleoside triphosphate. Formamidopyrimidine nucleoside triphosphate + H2O <=> 2,5-Diaminopyrimidine nucleoside triphosphate + Formate (R05046, EC 3.5.4.16). Catalysed by GTP cyclohydrolase IA: folE.
3) 2,5-Diaminopyrimidine nucleoside triphosphate <=> 2,5-Diamino-6-(5'-triphosphoryl-3',4'-trihydroxy-2'-oxopentyl)-amino-4-oxopyrimidine (R05048, EC 3.5.4.16). Catalysed by GTP cyclohydrolase IA: folE.
4) 2,5-Diamino-6-(5'-triphosphoryl-3',4'-trihydroxy-2'-oxopentyl)-amino-4-oxopyrimidine <=> 7,8-Dihydroneopterin 3'-triphosphate. 7,8-Dihydroneopterin 3'-triphosphate + H2O <=> 2,5-Diamino-6-(5'-triphosphoryl-3',4'-trihydroxy-2'-oxopentyl)-amino-4-oxopyrimidine (R04639, EC 3.5.4.16). Catalysed by GTP cyclohydrolase IA: folE.
5) 7,8-Dihydroneopterin 3'-triphosphate <=> Dihydroneopterin phosphate. Reaction R04638. No gene is listed for this step.
6) Dihydroneopterin phosphate <=> 7,8-Dihydroneopterin. Reaction R04621. No gene is listed for this step.
7) 7,8-Dihydroneopterin <=> 6-(Hydroxymethyl)-7,8-dihydropterin. 7,8-Dihydroneopterin <=> Glycolaldehyde + 6-(Hydroxymethyl)-7,8-dihydropterin (R03504, EC 4.1.2.25). Catalysed by 7,8-dihydroneopterin aldolase/epimerase/oxygenase: folB (CULC809_01861).
8) 6-(Hydroxymethyl)-7,8-dihydropterin <=> 6-Hydroxymethyl-7,8-dihydropterin diphosphate. ATP + 6-(Hydroxymethyl)-7,8-dihydropterin <=> AMP + 6-Hydroxymethyl-7,8-dihydropterin diphosphate (R03503, EC 2.7.6.3). Catalysed by 2-amino-4-hydroxy-6-hydroxymethyldihydropteridine diphosphokinase: folK (CULC809_01860).
9) From the product of step 7: 6-(Hydroxymethyl)-7,8-dihydropterin <=> Dihydropteroate. 6-(Hydroxymethyl)-7,8-dihydropterin + 4-Aminobenzoate <=> Dihydropteroate + H2O (R03066, EC 2.5.1.15). Catalysed by dihydropteroate synthase: folP2 (CULC809_01862).
10) From the product of step 8: 6-Hydroxymethyl-7,8-dihydropterin diphosphate <=> Dihydropteroate. 6-Hydroxymethyl-7,8-dihydropterin diphosphate + 4-Aminobenzoate <=> Diphosphate + Dihydropteroate (R03067, EC 2.5.1.15). Catalysed by dihydropteroate synthase: folP2.
11) Dihydropteroate <=> Dihydrofolate. ATP + Dihydropteroate + L-Glutamate <=> ADP + Orthophosphate + Dihydrofolate (R02237, EC 6.3.2.12, 6.3.2.17). Catalysed by dihydrofolate synthase / folylpolyglutamate synthase: folC (CULC809_01673).
12) Dihydrofolate <=> Tetrahydrofolate. Tetrahydrofolate + NAD+ <=> Dihydrofolate + NADH + H+ (R00936, EC 1.5.1.3). Catalysed by dihydrofolate reductase: folA (CULC809_00675). Alternatively: Tetrahydrofolate + NADP+ <=> Dihydrofolate + NADPH + H+ (R00939, EC 1.5.1.3). Catalysed by dihydrofolate reductase: folA.

Cobalamin biosynthesis, aerobic, uroporphyrinogen III => precorrin 2 => cobyrinate a,c-diamide (module M00925, partly present)
1) Uroporphyrinogen III <=> Precorrin 2. 2 S-Adenosyl-L-methionine + Uroporphyrinogen III <=> 2 S-Adenosyl-L-homocysteine + Precorrin 2 (R03194, EC 2.1.1.107). Catalysed by uroporphyrin-III C-methyltransferase: cysG (CULC809_01381); uroporphyrinogen III methyltransferase / synthase: hemD.
2) Precorrin 2 <=> Precorrin 3A. S-Adenosyl-L-methionine + Precorrin 2 <=> S-Adenosyl-L-homocysteine + Precorrin 3A + H+ (R03948, EC 2.1.1.130). Catalysed by precorrin-2 C20-methyltransferase / precorrin-3B C17-methyltransferase: cobI (CULC809_01081).
3) Precorrin 3A <=> Precorrin 3B. Precorrin 3A + Oxygen + NADH + H+ <=> Precorrin 3B + NAD+ + H2O (R05217, EC 1.14.13.83). Catalysed by precorrin-3B synthase: cobG (CULC809_01079).
4) Precorrin 3B <=> Precorrin 4. S-Adenosyl-L-methionine + Precorrin 3B <=> S-Adenosyl-L-homocysteine + Precorrin 4 (R05180, EC 2.1.1.131). Catalysed by precorrin-2 C20-methyltransferase / precorrin-3B C17-methyltransferase: cobI.
5) Precorrin 4 <=> Precorrin 5. S-Adenosyl-L-methionine + Precorrin 4 <=> S-Adenosyl-L-homocysteine + Precorrin 5 (R05181, EC 2.1.1.133). Catalysed by precorrin-4/cobalt-precorrin-4 C11-methyltransferase: cobM (CULC809_01084).
6) Precorrin 5 <=> Precorrin 6X. Precorrin 6X + Acetate + S-Adenosyl-L-homocysteine <=> Precorrin 5 + S-Adenosyl-L-methionine + H2O (R05219, EC 2.1.1.152). Catalysed by precorrin-6A synthase: cobF (CULC809_00673).
7) Precorrin 6X <=> Precorrin 6Y. Precorrin 6Y + NADP+ <=> Precorrin 6X + NADPH + H+ (R05150, EC 1.3.1.54). Catalysed by precorrin-6A/cobalt-precorrin-6A reductase: cobK (CULC809_01083).
8) Precorrin 6Y <=> Precorrin 8X. 2 S-Adenosyl-L-methionine + Precorrin 6Y <=> 2 S-Adenosyl-L-homocysteine + Precorrin 8X + CO2 (R05149, EC 2.1.1.132). Catalysed by precorrin-6B C5,15-methyltransferase / cobalt-precorrin-6B C5,C15-methyltransferase: cobL (CULC809_01085).
9) Precorrin 8X <=> Hydrogenobyrinate (R05177, EC 5.4.99.61). Catalysed by precorrin-8X/cobalt-precorrin-8 methylmutase: cobH (CULC809_01080).
10) Hydrogenobyrinate <=> Hydrogenobyrinate a,c diamide. Hydrogenobyrinate + 2 L-Glutamine + 2 ATP + 2 H2O <=> Hydrogenobyrinate a,c diamide + 2 Orthophosphate + 2 L-Glutamate + 2 ADP (R05224, EC 6.3.5.9). Catalysed by cobyrinic acid a,c-diamide synthase: cobB (CULC809_01385).
11) Hydrogenobyrinate a,c diamide <=> Cob(II)yrinate a,c diamide. Hydrogenobyrinate a,c diamide + Cobalt ion + ATP + H2O <=> Cob(II)yrinate a,c diamide + Orthophosphate + ADP + H+ (R05227, EC 6.6.1.2). Catalysed by cobaltochelatase CobN: cobN (CULC809_01078).

Heme biosynthesis, plants and bacteria, glutamate => heme (module M00121, partly present)
1) L-Glutamate <=> L-Glutamyl-tRNA(Glu). tRNA(Glu) + L-Glutamate + ATP <=> L-Glutamyl-tRNA(Glu) + Diphosphate + AMP (R05578, EC 6.1.1.17). Catalysed by glutamyl-tRNA synthetase: gltX (CULC809_00188), gltS (CULC809_00952).
2) L-Glutamyl-tRNA(Glu) <=> (S)-4-Amino-5-oxopentanoate. Reaction R04109 (hemA), as in step 1 of module M00926.
3) (S)-4-Amino-5-oxopentanoate <=> 5-Aminolevulinate. Reaction R02272 (CULC809_00324), as in step 2 of module M00926.
4) 5-Aminolevulinate <=> Porphobilinogen. Reaction R00036 (hemB), as in step 3 of module M00926.
5) Porphobilinogen <=> Hydroxymethylbilane. Reaction R00084 (hemC), as in step 4 of module M00926.
6) Hydroxymethylbilane <=> Uroporphyrinogen III. Reaction R03165 (hemD), as in step 5 of module M00926.
7) Uroporphyrinogen III <=> Coproporphyrinogen III. Reaction R03197 (hemE), as in step 6 of module M00926.
8) Coproporphyrinogen III <=> Protoporphyrinogen IX. Reaction R03220 or R06895. No gene is listed for this step.
9) Protoporphyrinogen IX <=> Protoporphyrin. Protoporphyrinogen IX + 3 Oxygen <=> Protoporphyrin + 3 Hydrogen peroxide (R03222, EC 1.3.3.4). Catalysed by protoporphyrinogen/coproporphyrinogen III oxidase: hemY.
10) Protoporphyrin <=> Heme. Protoporphyrin + Fe2+ <=> Heme + 2 H+ (R00310, EC 4.98.1.1). Catalysed by protoporphyrin/coproporphyrin ferrochelatase: hemH.

Riboflavin biosynthesis, plants and bacteria, GTP => riboflavin/FMN/FAD (module M00125, partly present)
1) GTP <=> 2,5-Diamino-6-(5-phospho-D-ribosylamino)pyrimidin-4(3H)-one. GTP + 4 H2O <=> Formate + 2,5-Diamino-6-(5-phospho-D-ribosylamino)pyrimidin-4(3H)-one + 2 Orthophosphate (R00425, EC 3.5.4.25). Catalysed by 3,4-dihydroxy 2-butanone 4-phosphate synthase / GTP cyclohydrolase II: ribA (CULC809_01216).
2) 2,5-Diamino-6-(5-phospho-D-ribosylamino)pyrimidin-4(3H)-one <=> 5-Amino-6-(5'-phosphoribosylamino)uracil. 2,5-Diamino-6-(5-phospho-D-ribosylamino)pyrimidin-4(3H)-one + H2O <=> 5-Amino-6-(5'-phosphoribosylamino)uracil + Ammonia (R03459, EC 3.5.4.26). Catalysed by diaminohydroxyphosphoribosylaminopyrimidine deaminase / 5-amino-6-(5-phosphoribosylamino)uracil reductase: ribG (CULC809_01218).
3) 5-Amino-6-(5'-phosphoribosylamino)uracil <=> 5-Amino-6-(5'-phospho-D-ribitylamino)uracil. 5-Amino-6-(5'-phospho-D-ribitylamino)uracil + NADP+ <=> 5-Amino-6-(5'-phosphoribosylamino)uracil + NADPH + H+ (R03458, EC 1.1.1.193). Catalysed by diaminohydroxyphosphoribosylaminopyrimidine deaminase / 5-amino-6-(5-phosphoribosylamino)uracil reductase: ribG.
4) 5-Amino-6-(5'-phospho-D-ribitylamino)uracil <=> 5-Amino-6-(1-D-ribitylamino)uracil. Reaction R07280. No gene is listed for this step.
5) New starting compound: D-Ribulose 5-phosphate <=> L-3,4-Dihydroxybutan-2-one 4-phosphate. D-Ribulose 5-phosphate <=> L-3,4-Dihydroxybutan-2-one 4-phosphate + Formate (R07281, EC 4.1.99.12). Catalysed by 3,4-dihydroxy 2-butanone 4-phosphate synthase / GTP cyclohydrolase II: ribA.
6) 5-Amino-6-(1-D-ribitylamino)uracil + L-3,4-Dihydroxybutan-2-one 4-phosphate <=> 6,7-Dimethyl-8-(D-ribityl)lumazine. 5-Amino-6-(1-D-ribitylamino)uracil + L-3,4-Dihydroxybutan-2-one 4-phosphate <=> 6,7-Dimethyl-8-(D-ribityl)lumazine + 2 H2O + Orthophosphate (R04457, EC 2.5.1.78). Catalysed by 6,7-dimethyl-8-ribityllumazine synthase: ribH (CULC809_01215).
7) 6,7-Dimethyl-8-(D-ribityl)lumazine <=> Riboflavin. 2 6,7-Dimethyl-8-(D-ribityl)lumazine <=> Riboflavin + 5-Amino-6-(1-D-ribitylamino)uracil (R00066, EC 2.5.1.9). Catalysed by riboflavin synthase: ribC (CULC809_01217).
8) Riboflavin <=> FMN. ATP + Riboflavin <=> ADP + FMN (R00549, EC 2.7.1.26). Catalysed by riboflavin kinase / FMN adenylyltransferase: CULC809_01367.
9) FMN <=> FAD. ATP + FMN <=> Diphosphate + FAD (R00161, EC 2.7.7.2). Catalysed by riboflavin kinase / FMN adenylyltransferase: CULC809_01367.

Reductive citrate cycle (Arnon-Buchanan cycle) (module M00173, partly present)
1) Acetyl-CoA <=> Pyruvate. Reaction R01196 or R10866. No gene is listed for this step.
2) Pyruvate <=> Phosphoenolpyruvate. Reaction R00199 or R00206. No gene is listed for this step.
3) Phosphoenolpyruvate <=> Oxaloacetate. Orthophosphate + Oxaloacetate <=> H2O + Phosphoenolpyruvate + CO2 (R00345, EC 4.1.1.31). Catalysed by phosphoenolpyruvate carboxylase: ppc (CULC809_01206).
  Alternative to steps 2-3: Pyruvate <=> Oxaloacetate. ATP + Pyruvate + HCO3- <=> ADP + Orthophosphate + Oxaloacetate (R00344, EC 6.4.1.1). Catalysed by pyruvate carboxylase: pyc (CULC809_00522).
4) Oxaloacetate <=> (S)-Malate. Reaction R00342 (mdh), as in step 10 of module M00009.
5) (S)-Malate <=> Fumarate. Reaction R01082 (fum), as in step 9 of module M00009.
6) Fumarate <=> Succinate. Reaction R02164 (sdhA, sdhB, sdhC), as in step 8 of module M00009.
7) Succinate <=> Succinyl-CoA. Reaction R00405. No gene is listed for this step.
8) Succinyl-CoA <=> 2-Oxoglutarate. Reaction R01197. No gene is listed for this step.
9) 2-Oxoglutarate <=> Isocitrate. Reaction R00267 (icd), as in step 3 of module M00009.
10) Isocitrate <=> cis-Aconitate. Reaction R01900 (acn), as in step 2 of module M00009.
11) cis-Aconitate <=> Citrate. Reaction R01325 (acn), as in step 2 of module M00009.
12) Citrate <=> (3S)-Citryl-CoA. Reaction R01322. No gene is listed for this step.
13) (3S)-Citryl-CoA <=> Oxaloacetate + Acetyl-CoA. Reaction R00354. No gene is listed for this step.

Menaquinone biosynthesis, chorismate (+ polyprenyl-PP) => menaquinol (module M00116, partly present)
1) Chorismate <=> Isochorismate (R01717, EC 5.4.4.2). Catalysed by isochorismate synthase: entC (CULC809_00951).
2) Isochorismate <=> 2-Succinyl-5-enolpyruvyl-6-hydroxy-3-cyclohexene-1-carboxylate. Isochorismate + 2-Oxoglutarate <=> 2-Succinyl-5-enolpyruvyl-6-hydroxy-3-cyclohexene-1-carboxylate + CO2 (R08165, EC 2.2.1.9). Catalysed by 2-succinyl-5-enolpyruvyl-6-hydroxy-3-cyclohexene-1-carboxylate synthase: menD (CULC809_00343).
3) 2-Succinyl-5-enolpyruvyl-6-hydroxy-3-cyclohexene-1-carboxylate <=> (1R,6R)-6-Hydroxy-2-succinylcyclohexa-2,4-diene-1-carboxylate. Reaction R08166. No gene is listed for this step.
4) (1R,6R)-6-Hydroxy-2-succinylcyclohexa-2,4-diene-1-carboxylate <=> 2-Succinylbenzoate. 2-Succinylbenzoate + H2O <=> (1R,6R)-6-Hydroxy-2-succinylcyclohexa-2,4-diene-1-carboxylate (R04031, EC 4.2.1.113). Catalysed by o-succinylbenzoate synthase: menC (CULC809_00342).
5) 2-Succinylbenzoate <=> 2-Succinylbenzoyl-CoA. ATP + 2-Succinylbenzoate + CoA <=> AMP + Diphosphate + 2-Succinylbenzoyl-CoA (R04030, EC 6.2.1.26). Catalysed by o-succinylbenzoate---CoA ligase: menE (CULC809_00338).
6) 2-Succinylbenzoyl-CoA <=> 1,4-Dihydroxy-2-naphthoyl-CoA. 2-Succinylbenzoyl-CoA <=> 1,4-Dihydroxy-2-naphthoyl-CoA + H2O (R07263, EC 4.1.3.36). Catalysed by naphthoate synthase: menB (CULC809_00339).
7) 1,4-Dihydroxy-2-naphthoyl-CoA <=> 1,4-Dihydroxy-2-naphthoate. Reaction R07262. No gene is listed for this step.
8) 1,4-Dihydroxy-2-naphthoate + all-trans-Polyprenyl diphosphate <=> Demethylmenaquinol. all-trans-Polyprenyl diphosphate + 1,4-Dihydroxy-2-naphthoate <=> Demethylmenaquinol + Diphosphate + CO2 (R10757, EC 2.5.1.74). Catalysed by 1,4-dihydroxy-2-naphthoate polyprenyltransferase: menA (CULC809_00337).
9) Demethylmenaquinol <=> Menaquinol. Demethylmenaquinol + S-Adenosyl-L-methionine <=> Menaquinol + S-Adenosyl-L-homocysteine (R09736, EC 2.1.1.163). Catalysed by demethylmenaquinone methyltransferase / 2-methoxy-6-polyprenyl-1,4-benzoquinol methylase: ubiE (CULC809_00346).

Methionine biosynthesis, aspartate => homoserine => methionine (module M00017, partly present)
1) L-Aspartate <=> 4-Phospho-L-aspartate. Reaction R00480 (lysC), as in step 1 of module M00016.
2) 4-Phospho-L-aspartate <=> L-Aspartate 4-semialdehyde. Reaction R02291 (asd), as in step 2 of module M00016.
3) L-Aspartate 4-semialdehyde <=> L-Homoserine. Reaction R01773 (hom), as in step 3 of module M00018. Alternatively: Reaction R01775 (hom), as in step 3 of module M00018.
4) L-Homoserine <=> O-Succinyl-L-homoserine. Succinyl-CoA + L-Homoserine <=> CoA + O-Succinyl-L-homoserine (R01777, EC 2.3.1.46). Catalysed by homoserine O-acetyltransferase/O-succinyltransferase: metA (CULC809_00496).
5) O-Succinyl-L-homoserine <=> L-Cystathionine. Reaction R03260. No gene is listed for this step.
6) From the product of step 3: L-Homoserine <=> O-Phospho-L-homoserine. Reaction R01771 (thrB), as in step 4 of module M00018.
7) O-Phospho-L-homoserine <=> L-Cystathionine. Reaction R13363. No gene is listed for this step.
8) L-Cystathionine <=> L-Homocysteine. Reaction R01286. No gene is listed for this step.
9) L-Homocysteine <=> L-Methionine. 5-Methyltetrahydrofolate + L-Homocysteine <=> Tetrahydrofolate + L-Methionine (R00946, EC 2.1.1.13). Catalysed by 5-methyltetrahydrofolate--homocysteine methyltransferase: metH (CULC809_01107).

De novo pyrimidine biosynthesis, glutamine (+ PRPP) => UMP (module M00051, partly present)
1) L-Glutamine <=> Carbamoyl phosphate. 2 ATP + L-Glutamine + HCO3- + H2O <=> 2 ADP + Orthophosphate + L-Glutamate + Carbamoyl phosphate (R00575, EC 6.3.5.5). Catalysed by carbamoyl-phosphate synthase large subunit: carB (CULC809_01230); carbamoyl-phosphate synthase small subunit: carA (CULC809_01231).
2) Carbamoyl phosphate <=> N-Carbamoyl-L-aspartate. Carbamoyl phosphate + L-Aspartate <=> Orthophosphate + N-Carbamoyl-L-aspartate (R01397, EC 2.1.3.2). Catalysed by aspartate carbamoyltransferase catalytic subunit: pyrB (CULC809_01233).
3) N-Carbamoyl-L-aspartate <=> (S)-Dihydroorotate. (S)-Dihydroorotate + H2O <=> N-Carbamoyl-L-aspartate (R01993, EC 3.5.2.3). Catalysed by dihydroorotase: pyrC (CULC809_01232).
4) (S)-Dihydroorotate <=> Orotate. (S)-Dihydroorotate + Quinone <=> Orotate + Hydroquinone (R01868, EC 1.3.5.2). Catalysed by dihydroorotate dehydrogenase: pyrD (CULC809_01113).
5) Orotate + 5-Phospho-alpha-D-ribose 1-diphosphate <=> Orotidine 5'-phosphate. Orotidine 5'-phosphate + Diphosphate <=> Orotate + 5-Phospho-alpha-D-ribose 1-diphosphate (R01870, EC 2.4.2.10). Catalysed by orotate phosphoribosyltransferase: pyrE (CULC809_01944).
6) Orotidine 5'-phosphate <=> UMP. Orotidine 5'-phosphate <=> UMP + CO2 (R00965, EC 4.1.1.23). Catalysed by orotidine-5'-phosphate decarboxylase: pyrF (CULC809_01229).

Thiamine biosynthesis, prokaryotes, AIR (+ DXP/glycine) => TMP/TPP (module M00895, partly present)
1) Sulfur-carrier protein <=> Adenylyl-[sulfur-carrier protein]. Reaction R07459. No gene is listed for this step.
2) Adenylyl-[sulfur-carrier protein] <=> Thiocarboxy-[sulfur-carrier protein]. Reaction R07461. No gene is listed for this step.
3) New starting compound: Glycine <=> Iminoglycine. Glycine + Oxygen <=> Iminoglycine + Hydrogen peroxide (R07463, EC 1.4.3.19). Catalysed by glycine oxidase: thiO (CULC809_01415).
4) 1-Deoxy-D-xylulose 5-phosphate + Iminoglycine + Thiocarboxy-[sulfur-carrier protein] <=> 2-[(2R,5Z)-2-Carboxy-4-methylthiazol-5(2H)-ylidene]ethyl phosphate. 1-Deoxy-D-xylulose 5-phosphate + Iminoglycine + Thiocarboxy-[sulfur-carrier protein] <=> 2-[(2R,5Z)-2-Carboxy-4-methylthiazol-5(2H)-ylidene]ethyl phosphate + Sulfur-carrier protein + 2 H2O (R10247, EC 2.8.1.10). Catalysed by thiazole synthase: thiG (CULC809_01417).
5) 2-[(2R,5Z)-2-Carboxy-4-methylthiazol-5(2H)-ylidene]ethyl phosphate <=> 2-(2-Carboxy-4-methylthiazol-5-yl)ethyl phosphate. Reaction R09977. No gene is listed for this step.
6) New starting compound: Aminoimidazole ribotide <=> 4-Amino-2-methyl-5-(phosphooxymethyl)pyrimidine. Aminoimidazole ribotide + S-Adenosyl-L-methionine <=> 4-Amino-2-methyl-5-(phosphooxymethyl)pyrimidine + 5'-Deoxyadenosine + L-Methionine + Formate + CO (R03472, EC 4.1.99.17). Catalysed by phosphomethylpyrimidine synthase: thiC (CULC809_01413).
7) 4-Amino-2-methyl-5-(phosphooxymethyl)pyrimidine <=> 4-Amino-5-hydroxymethyl-2-methylpyrimidine diphosphate. ATP + 4-Amino-2-methyl-5-(phosphooxymethyl)pyrimidine <=> ADP + 4-Amino-5-hydroxymethyl-2-methylpyrimidine diphosphate (R04509, EC 2.7.4.7). Catalysed by hydroxymethylpyrimidine/phosphomethylpyrimidine kinase: thiD (CULC809_01419).
8) 4-Amino-5-hydroxymethyl-2-methylpyrimidine diphosphate + 2-(2-Carboxy-4-methylthiazol-5-yl)ethyl phosphate <=> Thiamin monophosphate. 4-Amino-5-hydroxymethyl-2-methylpyrimidine diphosphate + 2-(2-Carboxy-4-methylthiazol-5-yl)ethyl phosphate <=> Thiamin monophosphate + Diphosphate + CO2 (R10712, EC 2.5.1.3). Catalysed by thiamine-phosphate pyrophosphorylase: thiE (CULC809_01414).
9) Thiamin monophosphate <=> Thiamin diphosphate. ATP + Thiamin monophosphate <=> ADP + Thiamin diphosphate (R00617, EC 2.7.4.16). Catalysed by thiamine-monophosphate kinase: thiL (CULC809_00971).

Fatty acid biosynthesis, initiation (module M00082, partly present)
1) Acetyl-CoA <=> Malonyl-CoA. ATP + Acetyl-CoA + HCO3- <=> ADP + Orthophosphate + Malonyl-CoA (R00742, EC 6.4.1.2). Catalysed by acetyl-CoA/propionyl-CoA/long-chain acyl-CoA carboxylase, biotin carboxylase, biotin carboxyl carrier protein: accBC.
2) Malonyl-CoA <=> Malonyl-[acyl-carrier protein]. Malonyl-CoA + Acyl-carrier protein <=> CoA + Malonyl-[acyl-carrier protein] (R01626, EC 2.3.1.-). Catalysed by fatty acid synthase, bacteria type: fas.
3) From the substrate of step 1: Acetyl-CoA <=> Acetyl-[acyl-carrier protein]. Acetyl-CoA + Acyl-carrier protein <=> CoA + Acetyl-[acyl-carrier protein] (R01624, EC 2.3.1.-). Catalysed by fatty acid synthase, bacteria type: fas.
4) Acetyl-[acyl-carrier protein] + Malonyl-[acyl-carrier protein] <=> Acetoacetyl-[acp]. Reaction R04355 (fas), as in step 1 of module M00083.

Adenine ribonucleotide degradation, AMP => Urate (module M00958, partly present)
1) AMP <=> IMP. Reaction R00181. No gene is listed for this step.
2) IMP <=> Inosine. IMP + H2O <=> Inosine + Orthophosphate (R01126, EC 3.1.3.5). Catalysed by 5'-nucleotidase: nagD (CULC809_01585).
3) From the substrate of step 1: AMP <=> Adenosine. AMP + H2O <=> Adenosine + Orthophosphate (R00183, EC 3.1.3.5). Catalysed by 5'-nucleotidase: nagD.
4) Adenosine <=> Inosine. Adenosine + H2O <=> Inosine + Ammonia (R01560, EC 3.5.4.4). Catalysed by adenosine deaminase: CULC809_00513; purine-nucleoside/S-methyl-5'-thioadenosine phosphorylase / adenosine deaminase: CULC809_01492.
5) Inosine <=> Hypoxanthine. Inosine + Orthophosphate <=> Hypoxanthine + alpha-D-Ribose 1-phosphate (R01863, EC 2.4.2.1). Catalysed by purine-nucleoside phosphorylase: deoD (CULC809_00212); purine-nucleoside/S-methyl-5'-thioadenosine phosphorylase / adenosine deaminase: CULC809_01492.
6) Hypoxanthine <=> Xanthine. Reaction R01768 or R01769. No gene is listed for this step.
7) Xanthine <=> Urate. Reaction R02103 or R02107. No gene is listed for this step.

Phenylalanine biosynthesis, chorismate => phenylpyruvate => phenylalanine (module M00024, partly present)
1) Chorismate <=> Prephenate (R01715, EC 5.4.99.5). Catalysed by chorismate mutase: csm (CULC809_00684).
2) Prephenate <=> Phenylpyruvate. Prephenate <=> Phenylpyruvate + H2O + CO2 (R01373, EC 4.2.1.51). Catalysed by prephenate dehydratase: pheA (CULC809_02061).
3) Phenylpyruvate <=> L-Phenylalanine. L-Phenylalanine + 2-Oxoglutarate <=> Phenylpyruvate + L-Glutamate (R00694, EC 2.6.1.9). Catalysed by histidinol-phosphate aminotransferase: CULC809_00168, hisC, cobC.

Tyrosine biosynthesis, chorismate => HPP => tyrosine (module M00025, partly present)
1) Chorismate <=> Prephenate. Reaction R01715 (csm), as in step 1 of module M00024.
2) Prephenate <=> 3-(4-Hydroxyphenyl)pyruvate. Prephenate + NAD+ <=> 3-(4-Hydroxyphenyl)pyruvate + CO2 + NADH + H+ (R01728, EC 1.3.1.12). Catalysed by prephenate dehydrogenase: tyrA (CULC809_00184).
3) 3-(4-Hydroxyphenyl)pyruvate <=> L-Tyrosine. L-Tyrosine + 2-Oxoglutarate <=> 3-(4-Hydroxyphenyl)pyruvate + L-Glutamate (R00734, EC 2.6.1.9). Catalysed by histidinol-phosphate aminotransferase: CULC809_00168, hisC, cobC.

GABA (gamma-Aminobutyrate) shunt (module M00027, partly present)
1) L-Glutamate <=> 4-Aminobutanoate. Reaction R00261. No gene is listed for this step.
2) 4-Aminobutanoate <=> Succinate semialdehyde. 4-Aminobutanoate + 2-Oxoglutarate <=> Succinate semialdehyde + L-Glutamate (R01648, EC 2.6.1.19). Catalysed by 4-aminobutyrate aminotransferase / (S)-3-amino-2-methylpropionate transaminase / 5-aminovalerate transaminase: gabT (CULC809_02153).
3) Succinate semialdehyde <=> Succinate. Succinate semialdehyde + NAD+ + H2O <=> Succinate + NADH + H+ (R00713, EC 1.2.1.16). Catalysed by succinate-semialdehyde dehydrogenase / glutarate-semialdehyde dehydrogenase: CULC809_00683, CULC809_02010, gabD (CULC809_02152), CULC809_02155. Alternatively: Succinate semialdehyde + NADP+ + H2O <=> Succinate + NADPH + H+ (R00714, EC 1.2.1.16, 1.2.1.79). Catalysed by succinate-semialdehyde dehydrogenase / glutarate-semialdehyde dehydrogenase: CULC809_00683, CULC809_02010, gabD, CULC809_02155.

Methionine degradation (module M00035, partly present)
1) L-Methionine <=> S-Adenosyl-L-methionine. Orthophosphate + Diphosphate + S-Adenosyl-L-methionine <=> ATP + L-Methionine + H2O (R00177, EC 2.5.1.6). Catalysed by S-adenosylmethionine synthetase: metK (CULC809_01224).
2) S-Adenosyl-L-methionine <=> S-Adenosyl-L-homocysteine. Reaction R04858. No gene is listed for this step.
3) S-Adenosyl-L-homocysteine <=> L-Homocysteine. S-Adenosyl-L-homocysteine + H2O <=> Adenosine + L-Homocysteine (R00192, EC 3.13.2.1). Catalysed by adenosylhomocysteinase: sahH (CULC809_00564).
4) L-Serine + L-Homocysteine <=> L-Cystathionine. L-Serine + L-Homocysteine <=> L-Cystathionine + H2O (R01290, EC 4.2.1.22). Catalysed by cystathionine beta-synthase: CULC809_00662.

Pyrimidine ribonucleotide biosynthesis, UMP => UDP/UTP,CDP/CTP (module M00052, partly present)
1) UMP <=> UDP. ATP + UMP <=> ADP + UDP (R00158, EC 2.7.4.22). Catalysed by uridylate kinase: pyrH (CULC809_01404).
2) UDP <=> UTP. ATP + UDP <=> ADP + UTP (R00156, EC 2.7.4.6). Catalysed by nucleoside-diphosphate kinase: ndk.
3) UTP <=> CTP. Reaction R00571 or R00573. No gene is listed for this step.
4) CTP <=> CDP. ATP + CDP <=> ADP + CTP (R00570, EC 2.7.4.6). Catalysed by nucleoside-diphosphate kinase: ndk.

Pantothenate biosynthesis, valine/L-aspartate => pantothenate (module M00119, partly present)
1) L-Valine <=> 3-Methyl-2-oxobutanoic acid. Reaction R01214 (ilvE), as in step 5 of module M00019.
2) 3-Methyl-2-oxobutanoic acid <=> 2-Dehydropantoate. Reaction R01226. No gene is listed for this step.
3) 2-Dehydropantoate <=> (R)-Pantoate. (R)-Pantoate + NADP+ <=> 2-Dehydropantoate + NADPH + H+ (R02472, EC 1.1.1.169). Catalysed by 2-dehydropantoate 2-reductase: panE (CULC809_00796).
4) New starting compound: L-Aspartate <=> beta-Alanine. Reaction R00489. No gene is listed for this step.
5) (R)-Pantoate + beta-Alanine <=> Pantothenate. ATP + (R)-Pantoate + beta-Alanine <=> AMP + Diphosphate + Pantothenate (R02473, EC 6.3.2.1). Catalysed by pantoate--beta-alanine ligase: panC (CULC809_01856).

Isoleucine biosynthesis, pyruvate => 2-oxobutanoate (module M00535, partly present)
1) Pyruvate <=> (R)-2-Methylmalate. Reaction R07399. No gene is listed for this step.
2) (R)-2-Methylmalate <=> 2-Methylmaleate. (R)-2-Methylmalate <=> 2-Methylmaleate + H2O (R03896, EC 4.2.1.35). Catalysed by 3-isopropylmalate/(R)-2-methylmalate dehydratase large subunit: leuC; 3-isopropylmalate/(R)-2-methylmalate dehydratase small subunit: leuD.
3) 2-Methylmaleate <=> D-erythro-3-Methylmalate. 2-Methylmaleate + H2O <=> D-erythro-3-Methylmalate (R03898, EC 4.2.1.35). Catalysed by 3-isopropylmalate/(R)-2-methylmalate dehydratase large subunit: leuC; 3-isopropylmalate/(R)-2-methylmalate dehydratase small subunit: leuD.
4) D-erythro-3-Methylmalate <=> 2-Oxobutanoate. 2-Oxobutanoate + CO2 + NADH + H+ <=> D-erythro-3-Methylmalate + NAD+ (R00994, EC 1.1.1.85). Catalysed by 3-isopropylmalate dehydrogenase: leuB.

Trehalose biosynthesis, D-glucose-1P => trehalose (module M00565, partly present)
1) D-Glucose 1-phosphate <=> ADP-glucose. ATP + D-Glucose 1-phosphate <=> Diphosphate + ADP-glucose (R00948, EC 2.7.7.27). Catalysed by glucose-1-phosphate adenylyltransferase: glgC (CULC809_00835).
2) ADP-glucose <=> Amylose. Reaction R02421. No gene is listed for this step.
3) Amylose <=> Starch (R02110, EC 2.4.1.18). Catalysed by 1,4-alpha-glucan branching enzyme: glgB (CULC809_00903).
4) Starch <=> Maltodextrin. Starch + n H2O <=> (n+1) Maltodextrin (R11261, EC 3.2.1.68). Catalysed by isoamylase: CULC809_01470.
5) Maltodextrin <=> 1-alpha-D-[(1->4)-alpha-D-Glucosyl](n-1)-alpha-D-glucopyranoside. Reaction R01824. No gene is listed for this step.
6) 1-alpha-D-[(1->4)-alpha-D-Glucosyl](n-1)-alpha-D-glucopyranoside <=> alpha,alpha-Trehalose. Reaction R11256. No gene is listed for this step.

Thiamine salvage pathway, HMP/HET => TMP (module M00899, partly present)
1) 5-(2-Hydroxyethyl)-4-methylthiazole <=> 4-Methyl-5-(2-phosphooxyethyl)thiazole. Reaction R04448. No gene is listed for this step.
2) New starting compound: 4-Amino-5-hydroxymethyl-2-methylpyrimidine <=> 4-Amino-2-methyl-5-(phosphooxymethyl)pyrimidine. ATP + 4-Amino-5-hydroxymethyl-2-methylpyrimidine <=> ADP + 4-Amino-2-methyl-5-(phosphooxymethyl)pyrimidine (R03471, EC 2.7.1.49). Catalysed by hydroxymethylpyrimidine/phosphomethylpyrimidine kinase: thiD.
3) 4-Amino-2-methyl-5-(phosphooxymethyl)pyrimidine <=> 4-Amino-5-hydroxymethyl-2-methylpyrimidine diphosphate. Reaction R04509 (thiD), as in step 7 of module M00895.
4) 4-Amino-5-hydroxymethyl-2-methylpyrimidine diphosphate + 4-Methyl-5-(2-phosphooxyethyl)thiazole <=> Thiamin monophosphate. 4-Amino-5-hydroxymethyl-2-methylpyrimidine diphosphate + 4-Methyl-5-(2-phosphooxyethyl)thiazole <=> Diphosphate + Thiamin monophosphate (R03223, EC 2.5.1.3). Catalysed by thiamine-phosphate pyrophosphorylase: thiE.

Guanine ribonucleotide degradation, GMP => Urate (module M00959, partly present)
1) GMP <=> Guanosine. GMP + H2O <=> Guanosine + Orthophosphate (R01227, EC 3.1.3.5). Catalysed by 5'-nucleotidase: nagD.
2) Guanosine <=> Guanine. Guanosine + Orthophosphate <=> Guanine + alpha-D-Ribose 1-phosphate (R02147, EC 2.4.2.1). Catalysed by purine-nucleoside phosphorylase: deoD; purine-nucleoside/S-methyl-5'-thioadenosine phosphorylase / adenosine deaminase: CULC809_01492.
3) Guanine <=> Xanthine. Reaction R01676. No gene is listed for this step.
4) Xanthine <=> Urate. Reaction R02103 or R02107. No gene is listed for this step.

Further reactions
  Propenoyl-CoA <=> Propanoyl-CoA. Propanoyl-CoA + NADP+ <=> Propenoyl-CoA + NADPH + H+ (R00919, EC 1.3.1.-). Catalysed by acrylyl-CoA reductase (NADPH): CULC809_01708.
  (2S)-Ethylmalonyl-CoA <=> (2R)-Ethylmalonyl-CoA (R09979, EC 5.1.99.1). Catalysed by methylmalonyl-CoA/ethylmalonyl-CoA epimerase: CULC809_00900.
  2-Oxoglutarate <=> L-Glutamate. L-Glutamate + NADP+ + H2O <=> 2-Oxoglutarate + Ammonia + NADPH + H+ (R00248, EC 1.4.1.4). Catalysed by glutamate dehydrogenase (NADP+): gdh (CULC809_01445).
